AGORA2 Escherichia coli KTE46: Glyoxylate and dicarboxylate metabolism
Organism: Escherichia coli KTE46
20 reactions and 47 genes.

reaction | equation | compartment | EC | gene rule | PMID
2-Hydroxy-3-oxoadipate glyoxylate-lyase (carboxylating) | 2-Hydroxy-3-oxoadipate + Carbon dioxide ⇌ 2-Oxoglutarate + glyoxylate + proton | cytosol | - | A1S1_RS11945 | -
glyoxalate carboligase | 2 glyoxylate + proton → 2-Hydroxy-3-oxopropanoate + Carbon dioxide | cytosol | 4.1.1.47 | WP_001375055.1 or WP_001338071.1 or A1S1_RS01395 or A1S1_RS20650 | -
hydroxypyruvate isomerase | 3-hydroxypyruvate ⇌ 2-Hydroxy-3-oxopropanoate | cytosol | 5.3.1.22 | WP_001051318.1 or A1S1_RS09490 or A1S1_RS01400 or A1S1_RS20645 or WP_000943566.1 | -
tartronate semialdehyde reductase irreversible | 2-Hydroxy-3-oxopropanoate + proton + Nicotinamide adenine dinucleotide - reduced → D-glycerate + Nicotinamide adenine dinucleotide | cytosol | - | (A1S1_RS20640 or WP_000765852.1 or WP_001350452.1 or A1S1_RS01405 or WP_001020474.1 or A1S1_RS07455) or (WP_001350452.1 or WP_001020474.1 or A1S1_RS01405 or A1S1_RS20640 or WP_000765852.1 or A1S1_RS07455) | -
Glycerate Kinase | ATP + D-glycerate → D-Glycerate 2-phosphate + ADP + proton | cytosol | 2.7.1.165, 2.7.1.31 | A1S1_RS15270 or WP_001296097.1 or A1S1_RS11285 | -
tartronate semialdehyde reductase, NADP | 2-Hydroxy-3-oxopropanoate + proton + Nicotinamide adenine dinucleotide phosphate - reduced ⇌ D-glycerate + Nicotinamide adenine dinucleotide phosphate | cytosol | 1.1.1.60 | (A1S1_RS20640 or WP_000765852.1 or A1S1_RS01405 or WP_001020474.1 or WP_001350452.1 or A1S1_RS07455) or (A1S1_RS07455 or WP_000765852.1 or A1S1_RS20640 or WP_001350452.1 or WP_001020474.1 or A1S1_RS01405) | -
Glyoxylate Oxidase | glyoxylate + Water + Nicotinamide adenine dinucleotide → 2 proton + Nicotinamide adenine dinucleotide - reduced + oxalate(2-) | cytosol | - | WP_000183974.1 or WP_000115925.1 or WP_001075694.1 or WP_001065568.1 or WP_000153502.1 | -
Glyoxylate synthase, reversible | Coenzyme A + proton + L-malate ⇌ Acetyl-CoA + glyoxylate + Water | cytosol | 2.3.3.9 | 1182653.3.3025_45.peg or 1182653.3.4109_44.peg | -
Formate Dehydrogenase | Formate + Nicotinamide adenine dinucleotide → Carbon dioxide + Nicotinamide adenine dinucleotide - reduced | cytosol | 1.2.1.2 | A1S1_RS15850 or (A1S1_RS15860 or A1S1_RS15865) or A1S1_RS15855 or A1S1_RS15765 or (A1S1_RS03540 or A1S1_RS03545) or A1S1_RS03555 or A1S1_RS03550 or A1S1_RS03535 | -
Glycolaldehyde dehydrogenase | glycolaldehyde + Water + Nicotinamide adenine dinucleotide ⇌ glycolate + 2 proton + Nicotinamide adenine dinucleotide - reduced | cytosol | 1.2.1.21 | A1S1_RS16090 | -
Glycolate oxidase | glycolate + O2 → glyoxylate + Hydrogen peroxide | cytosol | 1.1.3.15 | unknown gene and A1S1_RS08210 | -
Glycolate oxidase | glycolate + Ubiquinone-8 → glyoxylate + Ubiquinol-8 | cytosol | 1.1.3.15 | A1S1_RS08210 and A1S1_RS08220 and A1S1_RS08215 | -
Glycolate oxidase | glycolate + Menaquinone 8 → glyoxylate + Menaquinol 8 | cytosol | 1.1.3.15 | A1S1_RS08215 and A1S1_RS08210 and A1S1_RS08220 | -
Glycolate oxidase | 2-Demethylmenaquinone 8 + glycolate → 2-Demethylmenaquinol 8 + glyoxylate | cytosol | 1.1.3.15 | A1S1_RS08215 and A1S1_RS08220 and A1S1_RS08210 | -
lacaldehyde reductase (S-propane-1,2-diol forming) | proton + (S)-lactaldehyde + Nicotinamide adenine dinucleotide - reduced ⇌ (S)-propane-1,2-diol + Nicotinamide adenine dinucleotide | cytosol | 1.1.1.77 | (WP_001350150.1 or A1S1_RS09205) or (WP_001350150.1 or A1S1_RS09205) | -
Phosphoglycolate Phosphatase | 2-phosphonatoglycolate(3-) + Water → glycolate + hydrogenphosphate | cytosol | 3.1.3.18 | A1S1_RS06215 or WP_001031712.1 | -
(R,R)-tartrate carboxy-lyase (D-glycerate-forming), irreversible | proton + L-tartrate → Carbon dioxide + D-glycerate | cytosol | - | A1S1_RS0123420 and A1S1_RS0123420 | -
L(+)-tartrate dehydratase | L-tartrate → Water + Oxaloacetate | cytosol | 4.2.1.32 | A1S1_RS07725 or A1S1_RS07730 | -
tartrate dehydrogenase | Nicotinamide adenine dinucleotide + L-tartrate ⇌ proton + Nicotinamide adenine dinucleotide - reduced + Oxaloglycolate | cytosol | 1.1.1.93 | (A1S1_RS0123420 and A1S1_RS0123420) or A1S1_RS0123420 | -
meso-Tartaric acid:NAD+ oxidoreductase | Nicotinamide adenine dinucleotide + meso-Tartrate ⇌ proton + Nicotinamide adenine dinucleotide - reduced + Oxaloglycolate | cytosol | 1.1.1.93 | (A1S1_RS0123420 and A1S1_RS0123420) or A1S1_RS0123420 | -